A KEGG organism pathway
Organism: Exiguobacterium marinum (Prokaryotes > Bacteria > Bacilli > Exiguobacterium)
Genes are placed on KEGG's reference pathway by orthology. The organism may not use every step.

Reactions
  Catechol => 2-Hydroxymuconate semialdehyde. Catechol + Oxygen <=> 2-Hydroxymuconate semialdehyde (R00816, EC 1.13.11.2). Catalysed by catechol 2,3-dioxygenase: PTI97_00740.
  2-Hydroxymuconate <=> gamma-Oxalocrotonate (R03966, EC 5.3.2.6). Catalysed by 4-oxalocrotonate tautomerase: PTI97_12405.
  Acetaldehyde => Acetyl-CoA. Acetaldehyde + CoA + NAD+ <=> Acetyl-CoA + NADH + H+ (R00228, EC 1.2.1.10). Catalysed by acetaldehyde dehydrogenase / alcohol dehydrogenase: adhE (PTI97_06650).
  4-Methylcatechol => 2-Hydroxy-5-methyl-cis,cis-muconic semialdehyde. 4-Methylcatechol + Oxygen <=> 2-Hydroxy-5-methyl-cis,cis-muconic semialdehyde (R05295, EC 1.13.11.2). Catalysed by catechol 2,3-dioxygenase: PTI97_00740.
  2-Hydroxy-5-methyl-cis,cis-muconate <=> 2-Oxo-5-methyl-cis-muconate (R05389, EC 5.3.2.6). Catalysed by 4-oxalocrotonate tautomerase: PTI97_12405.
  2,3-Dihydroxytoluene => 2-Hydroxy-6-keto-2,4-heptadienoate. 2,3-Dihydroxytoluene + Oxygen <=> 2-Hydroxy-6-keto-2,4-heptadienoate (R04089, EC 1.13.11.2). Catalysed by catechol 2,3-dioxygenase: PTI97_00740.
  3-Vinylcatechol => 2-Hydroxy-6-oxoocta-2,4,7-trienoate. 3-Vinylcatechol + Oxygen <=> 2-Hydroxy-6-oxoocta-2,4,7-trienoate (R05404, EC 1.13.11.2). Catalysed by catechol 2,3-dioxygenase: PTI97_00740.
  1-Hydroxymethylnaphthalene => 1-Naphthaldehyde. 1-Hydroxymethylnaphthalene + NAD+ <=> 1-Naphthaldehyde + NADH + H+ (R06917, EC 1.1.1.1). Catalysed by acetaldehyde dehydrogenase / alcohol dehydrogenase: adhE; alcohol dehydrogenase, propanol-preferring: adhP (PTI97_00195).
  (2-Naphthyl)methanol => 2-Naphthaldehyde. (2-Naphthyl)methanol + NAD+ <=> 2-Naphthaldehyde + NADH + H+ (R06927, EC 1.1.1.1). Catalysed by acetaldehyde dehydrogenase / alcohol dehydrogenase: adhE; alcohol dehydrogenase, propanol-preferring: adhP.

Name of this pathway: Degradation of aromatic compounds - Exiguobacterium marinum
KEGG pathway emm01220
Class: Pathway map

Microorganisms are known to be capable of degrading diverse chemical substances including man-made chemicals in the environment that are mostly aromatic compounds. This diagram illustrates combination patterns of reaction modules for biodegradation of aromatic compounds, consisting of three main types of ring dihydroxylation modules, followed by meta- or ortho-cleavage modules, together with an optional preprocessing module for converting methyl group to carboxyl group on the aromatic ring.
